Fructose and mannose metabolism in Arabidopsis thaliana
Subsystem of Model Exported from COBRA Toolbox (emilpaulitz/PCM), a genome-scale metabolic model of Arabidopsis thaliana. It holds 9 reactions and 27 genes.

1. D-glyceraldehyde-3-phosphate aldose-ketose-isomerase (R01015), EC 5.3.1.1
   Glyceraldehyde 3-phosphate <=> Dihydroxyacetone phosphate  (chloroplast)
   Genes: LOC119991716 or LOC120001285 or lcl_NC_052238.1_prot_XP_038705461.1_1567 or lcl_NC_052253.1_prot_XP_038694059.1_2538

2. ATP:D-fructose 6-phosphotransferase (R00760), EC 2.7.1.1, 2.7.1.4
   Adenosine 5-triphosphate + H+, proton + D-Fructose => Adenosine 5-diphosphate + D-Fructose 6-phosphate  (chloroplast)
   Genes: AT1G66430

3. ATP:D-fructose-6-phosphate 1-phosphotransferase (R00756), EC 2.7.1.11
   Adenosine 5-triphosphate + H+, proton + D-Fructose 6-phosphate => Adenosine 5-diphosphate + Fructose 1,6-bisphosphate  (chloroplast)
   Genes: LOC119985792 or LOC119995366 or LOC119996636 or LOC120012760

4. D-mannose-6-phosphate aldose-ketose-isomerase (R00772), EC 5.3.1.8
   2 H+, proton + D-Mannose 6-phosphate <=> D-Fructose 6-phosphate  (chloroplast)
   Genes: Potri.004G099100 or Potri.017G115500
   Note: Evidence and GPR from Uniprot or BRENDA

5. D-mannose 6-phosphate 1,6-phosphomutase (R01818), EC 5.4.2.8
   2 H+, proton + D-Mannose 6-phosphate <=> D-Mannose 1-phosphate  (chloroplast)
   Genes: GRMZM2G067908_T02.CDS or GRMZM2G069676_T02.CDS or GRMZM2G067908_T01.CDS or GRMZM2G069676_T03.CDS or GRMZM2G069676_T01.CDS
   Note: Evidence and GPR from Uniprot or BRENDA

6. GTP:alpha-D-mannose-1-phosphate guanylyltransferase (R00885), EC 2.7.7.13
   Guanosine triphosphate + H+, proton + D-Mannose 1-phosphate => Diphosphate, Pyrophosphate + GDP-mannose  (chloroplast)
   Note: Imported from aragem model, gpr from Uniprot

7. GDP-alpha-D-mannose 4,6-hydro-lyase (GDP-4-dehydro-alpha-D-rhamnose-forming); (R00888), EC 4.2.1.47
   GDP-mannose => H2O, water + GDP-4-dehydro-6-deoxy-D-mannose  (chloroplast)
   Genes: Potri.005G116200 or Potri.007G013900 or GMD1
   Note: Evidence and GPR from Uniprot or BRENDA

8. GDP-L-fucose:NADP+ 4-oxidoreductase (3,5-epimerizing) (R05692), EC 1.1.1.271
   NADPH + H+, proton + GDP-4-dehydro-6-deoxy-D-mannose => NADP+ + GDP-L-fucose  (chloroplast)
   Genes: A0A7G2DUG9
   Note: Imported from aragem model, gpr from Uniprot

9. GDP:D-mannose-1-phosphate guanylyltransferase (R00883), EC 2.7.7.22
   Guanosine diphosphate + H+, proton + D-Mannose 1-phosphate => Orthophosphate + GDP-mannose  (chloroplast)
   Genes: Potri.008G060100 or Potri.010G198800 or Potri.008G006700 or Potri.006G090300 or Potri.001G355600 or Potri.011G087200 or Potri.017G126100
   Note: Evidence and GPR from Uniprot or BRENDA

Genes: LOC119985792, LOC119995366, LOC119996636, LOC120012760, LOC119991716, LOC120001285, lcl_NC_052238.1_prot_XP_038705461.1_1567, lcl_NC_052253.1_prot_XP_038694059.1_2538, AT1G66430, A0A7G2DUG9, GRMZM2G067908_T02.CDS, GRMZM2G069676_T02.CDS, GRMZM2G067908_T01.CDS, GRMZM2G069676_T03.CDS, GRMZM2G069676_T01.CDS, Potri.005G116200, Potri.007G013900, GMD1, Potri.008G060100, Potri.010G198800, Potri.008G006700, Potri.006G090300, Potri.001G355600, Potri.011G087200, Potri.017G126100, Potri.004G099100, Potri.017G115500